JX_bin_12_pep (JianfengLiu1/Biohydrogen_GEMs_iMeta): Folate biosynthesis
Organism: an organism or community that the file does not name
4 reactions and 2 genes.
The model file names no subsystems; reactions are grouped by the subsystem or pathway that their identifiers have in BiGG, VMH, KEGG or MetaCyc, so a group may be only a fragment of its pathway.

- Dihydroneopterin -> 2 Amino 4 hydroxy 6 hydroxymethyl 7 8 dihydropteridine + Glycolaldehyde in the cytosol. Dihydroneopterin aldolase, encoded by JX_bin_12_GM001771.
- 2 Amino 4 hydroxy 6 hydroxymethyl 7 8 dihydropteridine + 4-Aminobenzoate -> Dihydropteroate + H2O in the cytosol. Dihydropteroate synthase, encoded by JX_bin_12_GM001769.
- Chorismate + Ammonium -> 4-amino-4-deoxychorismate + H2O in the cytosol. PABB (EC 2.6.1.85), no gene assigned.
- Folate + 2 H+ + 2 NADPH -> 2 NADP+ + 5,6,7,8-Tetrahydrofolate in the cytosol. 5,6,7,8-Tetrahydrofolate:NADP+ oxidoreductase (EC 1.5.1.3), no gene assigned.

Genes: JX_bin_12_GM001771, JX_bin_12_GM001769